One subsystem of GCA_900106755.1 (dienerlab/2026_strain_course), a genome-scale metabolic model of an organism or community that the file does not name: 3 reactions and 5 genes.

1. Chorismate pyruvatemutase, EC 5.4.99.5
   Chorismate => Prephenate  (cytosol)
   Genes: FNNN01000001_1_255

2. L-arogenate:2-oxoglutarate aminotransferase, EC 2.6.1.1, 2.6.1.57, 2.6.1.27
   Oxaloacetate + Pretyrosine <=> L-Aspartate + Prephenate  (cytosol)
   Genes: FNNN01000009_1_19 or FNNN01000012_1_46 or FNNN01000016_1_29 or FNNN01000024_1_76

3. L-arogenate:2-oxoglutarate aminotransferase, EC 2.6.1.79
   2-Oxoglutarate + Pretyrosine <=> L-Glutamate + Prephenate  (cytosol)
   Genes: FNNN01000016_1_29 or FNNN01000024_1_76

Subsystem: L-phenylalanine biosynthesis II